flavonoid biosynthesis (in equisetum) in an organism or community that the file does not name
Subsystem of AOryzifermentans (Anna-cell/mimeco), a genome-scale metabolic model of an organism or community that the file does not name. It holds 14 reactions and 1 gene.

1. flavonoid,NADPH:oxygen oxidoreductase (3'-hydroxylating), EC 1.14.14.82, 1.14.13.21
   H+ + O2 + NADPH + Naringenin → H2O + NADP + Eriodictyol  (cytosol)
   KEGG R02442; MetaNetX MNXR107508

2. flavanone,2-oxoglutarate:oxygen oxidoreductase (3-hydroxylating), EC 1.14.11.9
   O2 + 2-Oxoglutarate + Eriodictyol → CO2 + Succinate + Taxifolin  (cytosol)
   Genes: WP_162870714.1
   KEGG R03640; MetaNetX MNXR108319

3. flavanone,2-oxoglutarate:oxygen oxidoreductase (3-hydroxylating), EC 1.14.11.9
   O2 + 2-Oxoglutarate + Naringenin → CO2 + Succinate + Aromadendrin  (cytosol)
   Genes: WP_162870714.1
   KEGG R02444; MetaNetX MNXR107509

4. flavonoid,NADPH:oxygen oxidoreductase (3'-hydroxylating), EC 1.14.14.82, 1.14.13.21
   H+ + O2 + NADPH + Aromadendrin → H2O + NADP + Taxifolin  (cytosol)
   KEGG R03124; MetaNetX MNXR107964

5. flavanone,2-oxoglutarate:oxygen oxidoreductase (3-hydroxylating), EC 1.14.11.9
   O2 + 2-Oxoglutarate + Dihydrotricetin → CO2 + Succinate + Ampelopsin  (cytosol)
   Genes: WP_162870714.1
   MetaNetX MNXR109287

6. flavonoid,NADPH:oxygen oxidoreductase (3'-hydroxylating), EC 1.14.14.82, 1.14.13.21
   H+ + O2 + NADPH + Apigenin → H2O + NADP + Luteolin  (cytosol)
   KEGG R06537; MetaNetX MNXR110330

7. flavonoid,NADPH:oxygen oxidoreductase (3'-hydroxylating), EC 1.14.14.82, 1.14.13.21
   O2 + NADPH + Luteolin → H2O + NADP + Quercetin  (cytosol)

8. flavanone,2-oxoglutarate:oxygen oxidoreductase (3-hydroxylating), EC 1.14.11.9
   O2 + 2-Oxoglutarate + Flavanone → CO2 + Succinate + Dihydroflavonol  (cytosol)
   Genes: WP_162870714.1

9. flavanone,2-oxoglutarate:oxygen oxidoreductase (3-hydroxylating), EC 1.14.11.9
   O2 + 2-Oxoglutarate + Pinocembrin → CO2 + Succinate + Pinobanksin  (cytosol)
   Genes: WP_162870714.1
   KEGG R07993; MetaNetX MNXR111576

10. flavanone,2-oxoglutarate:oxygen oxidoreductase (3-hydroxylating), EC 1.14.11.9
   O2 + 2-Oxoglutarate + Liquiritigenin → CO2 + Succinate + Garbanzol  (cytosol)
   Genes: WP_162870714.1
   KEGG R07996; MetaNetX MNXR111579

11. flavonoid,NADPH:oxygen oxidoreductase (3'-hydroxylating), EC 1.14.14.82, 1.14.13.21
   H+ + O2 + NADPH + Garbanzol → H2O + NADP + Fustin  (cytosol)
   KEGG R08032; MetaNetX MNXR111614

12. flavonoid,NADPH:oxygen oxidoreductase (3'-hydroxylating), EC 1.14.14.82, 1.14.13.21
   H+ + O2 + NADPH + Liquiritigenin → H2O + NADP + Butin  (cytosol)
   KEGG R08002; MetaNetX MNXR111585

13. flavanone,2-oxoglutarate:oxygen oxidoreductase (3-hydroxylating), EC 1.14.11.9
   O2 + 2-Oxoglutarate + Butin → CO2 + Succinate + Fustin  (cytosol)
   Genes: WP_162870714.1
   KEGG R07997; MetaNetX MNXR111580

14. flavanone,2-oxoglutarate:oxygen oxidoreductase (3-hydroxylating), EC 1.14.11.9
   O2 + 2-Oxoglutarate + (2S)-Flavanone → CO2 + Succinate + Dihydroflavonol  (cytosol)
   Genes: WP_162870714.1